Cholesterol metabolism in Mycobacterium abscessus 3A 0810 R
Subsystem of AGORA2 Mycobacterium abscessus 3A 0810 R, a genome-scale metabolic model of Mycobacterium abscessus 3A 0810 R, version 2.01. It holds 3 reactions and 2 genes.
Reactions are grouped by the subsystem they have in other AGORA2 strains.

- Dimethylallyl diphosphate + Isopentenyl diphosphate → Geranyl diphosphate + Diphosphate in the cytoplasm. Dimethylallyltranstransferase (EC 2.5.1.1), encoded by HJ95_RS15780 and unknown genes. Rhea 22411; KEGG R01658; MetaNetX MNXR97512.
- Geranyl diphosphate + Isopentenyl diphosphate → Farnesyl diphosphate + Diphosphate in the cytoplasm. Geranyltranstransferase (EC 2.5.1.10), encoded by HJ95_RS05500 or unknown genes and HJ95_RS15780 and unknown gene). Rhea 19364; KEGG R02003; MetaNetX MNXR99634.
- Farnesyl diphosphate + Isopentenyl diphosphate → 2-trans,6-trans,10-trans-geranylgeranyl diphosphate(3-) + Diphosphate in the cytoplasm. Farnesyltranstransferase (EC 2.5.1.29), encoded by HJ95_RS05500 or HJ95_RS15780. MetaNetX MNXR55435.